C_acetobutylicum (DriesClose/Validation-PaRMMoSaHN): fatty acid beta-oxidation I
Organism: an organism or community that the file does not name
60 reactions and 5 genes.

reaction | equation | compartment | EC | gene rule | PMID
Succinyl-CoA:acetyl-CoA C-acyltransferase | CoA + 3-Oxoadipyl-CoA -> Acetyl-CoA + Succinyl-CoA | cytosol | 2.3.1.9, 2.3.1.16 | BCPNCO_14705 or BCPNCO_19510 | -
acetyl-CoA:propanoyl-CoA 2-C-acetyltransferase | Acetyl-CoA + Propionyl-CoA <-> CoA + 2-Methylacetoacetyl-CoA | cytosol | 2.3.1.9, 2.3.1.16 | BCPNCO_14705 or BCPNCO_19510 | -
butanoyl-CoA:acetyl-CoA C-butanoyltransferase | Acetyl-CoA + Butyryl-CoA <-> CoA + 3-Oxohexanoyl-CoA | cytosol | 2.3.1.9, 2.3.1.16 | BCPNCO_14705 or BCPNCO_19510 | -
(S)-Hydroxyhexanoyl-CoA:NAD+ oxidoreductase | NAD + (S)-Hydroxyhexanoyl-CoA <-> H+ + NADH + 3-Oxohexanoyl-CoA | cytosol | 1.1.1.35 | BCPNCO_13885 | -
Octanoyl-CoA:acetyl-CoA C-acyltransferase | Acetyl-CoA + Octanoyl-CoA <-> CoA + 3-Oxodecanoyl-CoA | cytosol | 2.3.1.9, 2.3.1.16 | BCPNCO_14705 or BCPNCO_19510 | -
(S)-Hydroxydecanoyl-CoA:NAD+ oxidoreductase | NAD + (S)-Hydroxydecanoyl-CoA <-> H+ + NADH + 3-Oxodecanoyl-CoA | cytosol | 1.1.1.35 | BCPNCO_13885 | -
myristoyl-CoA:acetylCoA C-myristoyltransferase | Acetyl-CoA + Myristoyl-CoA <-> CoA + 3-Oxopalmitoyl-CoA | cytosol | 2.3.1.9, 2.3.1.16 | BCPNCO_14705 or BCPNCO_19510 | -
(S)-3-Hydroxyhexadecanoyl-CoA:NAD+ oxidoreductase | NAD + (S)-3-Hydroxyhexadecanoyl-CoA <-> H+ + NADH + 3-Oxopalmitoyl-CoA | cytosol | 1.1.1.35 | BCPNCO_13885 | -
Decanoyl-CoA:acetyl-CoA C-acyltransferase | Acetyl-CoA + Decanoyl-CoA <-> CoA + 3-Oxododecanoyl-CoA | cytosol | 2.3.1.9, 2.3.1.16 | BCPNCO_14705 or BCPNCO_19510 | -
(S)-3-Hydroxydodecanoyl-CoA:NAD+ oxidoreductase | NAD + (S)-3-Hydroxydodecanoyl-CoA <-> H+ + NADH + 3-Oxododecanoyl-CoA | cytosol | 1.1.1.35 | BCPNCO_13885 | -
Hexanoyl-CoA:acetyl-CoA C-acyltransferase | Acetyl-CoA + Hexanoyl-CoA <-> CoA + 3-Oxooctanoyl-CoA | cytosol | 2.3.1.9, 2.3.1.16 | BCPNCO_14705 or BCPNCO_19510 | -
(S)-Hydroxyoctanoyl-CoA:NAD+ oxidoreductase | NAD + (S)-Hydroxyoctanoyl-CoA <-> H+ + NADH + 3-Oxooctanoyl-CoA | cytosol | 1.1.1.35 | BCPNCO_13885 | -
rxn03796 | CoA + Benzoyl acetyl-CoA <-> H+ + Acetyl-CoA + Benzoyl-CoA | cytosol | 2.3.1.9, 2.3.1.16 | BCPNCO_14705 or BCPNCO_19510 | -
Acyl-CoA:acetyl-CoA C-acyltransferase | Acetyl-CoA + Acyl-CoA <-> CoA + 3-Oxoacyl-CoA | cytosol | 2.3.1.9, 2.3.1.16 | BCPNCO_14705 or BCPNCO_19510 | -
(3S)-3-Hydroxyacyl-CoA:NAD+ oxidoreductase | NAD + (S)-3-Hydroxyacyl-CoA <-> H+ + NADH + 3-Oxoacyl-CoA | cytosol | 1.1.1.35 | BCPNCO_13885 | -
Lauroyl-CoA:acetyl-CoA C-acyltransferase | Acetyl-CoA + Lauroyl-CoA <-> CoA + 3-Oxotetradecanoyl-CoA | cytosol | 2.3.1.9, 2.3.1.16 | BCPNCO_14705 or BCPNCO_19510 | -
(S)-3-Hydroxytetradecanoyl-CoA:NAD+ oxidoreductase | H+ + NADH + 3-Oxotetradecanoyl-CoA -> NAD + (S)-3-Hydroxytetradecanoyl-CoA | cytosol | 1.1.1.35 | BCPNCO_13885 | -
(S)-3-Hydroxytetradecanoyl-CoA hydro-lyase | (S)-3-Hydroxytetradecanoyl-CoA <-> H2O + (2E)-Tetradecenoyl-CoA | cytosol | 4.2.1.74 | BCPNCO_13905 | -
rxn07681 | Acetyl-CoA + OPC6-CoA <-> CoA + 3-Oxo-OPC8-CoA | cytosol | 2.3.1.9, 2.3.1.16 | BCPNCO_14705 or BCPNCO_19510 | -
rxn07680 | NAD + 3-Hydroxy-OPC8-CoA <-> H+ + NADH + 3-Oxo-OPC8-CoA | cytosol | 1.1.1.35 | BCPNCO_13885 | -
rxn07685 | Acetyl-CoA + OPC4-CoA <-> CoA + 3-Oxo-OPC6-CoA | cytosol | 2.3.1.9, 2.3.1.16 | BCPNCO_14705 or BCPNCO_19510 | -
rxn07684 | NAD + 3-Hydroxy-OPC6-CoA <-> H+ + NADH + 3-Oxo-OPC6-CoA | cytosol | 1.1.1.35 | BCPNCO_13885 | -
rxn07689 | Acetyl-CoA + (+)-7-Isojasmonic acid CoA <-> CoA + 3-Oxo-OPC4-CoA | cytosol | 2.3.1.9, 2.3.1.16 | BCPNCO_14705 or BCPNCO_19510 | -
rxn07688 | NAD + 3-Hydroxy-OPC4-CoA <-> H+ + NADH + 3-Oxo-OPC4-CoA | cytosol | 1.1.1.35 | BCPNCO_13885 | -
rxn07727 | Acetyl-CoA + (4Z,7Z,10Z,13Z,16Z,19Z)-Docosahexaenoyl-CoA <-> CoA + (6Z,9Z,12Z,15Z,18Z,21Z)-3-Oxotetracosahexa-6,9,12,15,18,21-enoyl-CoA | cytosol | 2.3.1.9, 2.3.1.16 | BCPNCO_14705 or BCPNCO_19510 | -
rxn07743 | Acetyl-CoA + (4Z,7Z,10Z,13Z,16Z)-Docosapentaenoyl-CoA <-> CoA + (6Z,9Z,12Z,15Z,18Z)-3-Oxotetracosapenta-6,9,12,15,18-enoyl-CoA | cytosol | 2.3.1.9, 2.3.1.16 | BCPNCO_14705 or BCPNCO_19510 | -
7-methyl-3-oxo-6-octenoyl-CoA:acetyl-CoA C-acyltransferase | CoA + 7-Methyl-3-oxo-6-octenoyl-CoA <-> Acetyl-CoA + 5-Methylhex-4-enoyl-CoA | cytosol | 2.3.1.9, 2.3.1.16 | BCPNCO_14705 or BCPNCO_19510 | -
3-methylcrotonyl-CoA:acetyl-CoA C-acyltransferase | CoA + 5-Methyl-3-oxo-4-hexenoyl-CoA <-> H+ + Acetyl-CoA + Dimethylacryloyl-CoA | cytosol | 2.3.1.9, 2.3.1.16 | BCPNCO_14705 or BCPNCO_19510 | -
3-Hydroxyisopentyl-CoA hydro-lyase | 3-Hydroxyisovaleryl-CoA <-> H2O + H+ + Dimethylacryloyl-CoA | cytosol | 4.2.1.17 | BCPNCO_13905 | -
(S)-3-Hydroxybutanoyl-CoA:NAD+ oxidoreductase | NAD + (S)-3-Hydroxybutyryl-CoA <-> H+ + NADH + Acetoacetyl-CoA | cytosol | 1.1.1.35 | BCPNCO_13885 | -
3-Hydroxypropionyl-CoA hydro-lyase | 3-Hydroxypropanoyl-CoA <-> H2O + Acrylyl-CoA | cytosol | 4.2.1.116 | BCPNCO_13905 | -
(S)-3-Hydroxydodecanoyl-CoA hydro-lyase | (S)-3-Hydroxydodecanoyl-CoA <-> H2O + (2E)-Dodecenoyl-CoA | cytosol | 4.2.1.74 | BCPNCO_13905 | -
(2S,3S)-3-Hydroxy-2-methylbutanoyl-CoA hydro-liase | 2-methyl-3-hydroxy-butyryl-CoA <-> H2O + Tiglyl-CoA | cytosol | 4.2.1.17 | BCPNCO_13905 | -
Enoyl-CoA-hydratase-1 | H2O + H+ + Tiglyl-CoA <-> 3-Hydroxy-2-methyl-butyryl-CoA | cytosol | 4.2.1.17 | BCPNCO_13905 | -
(S)-3-Hydroxyisobutyryl-CoA hydro-lyase | H2O + Methacrylyl-CoA <-> (S)-3-Hydroxyisobutyryl-CoA | cytosol | 4.2.1.17 | BCPNCO_13905 | -
(S)-3-Hydroxyhexadecanoyl-CoA hydro-lyase | (S)-3-Hydroxyhexadecanoyl-CoA <-> H2O + (2E)-Hexadecenoyl-CoA | cytosol | 4.2.1.74 | BCPNCO_13905 | -
(S)-Hydroxydecanoyl-CoA hydro-lyase | (S)-Hydroxydecanoyl-CoA <-> H2O + (2E)-Decenoyl-CoA | cytosol | 4.2.1.74 | BCPNCO_13905 | -
(S)-Hydroxyoctanoyl-CoA hydro-lyase | (S)-Hydroxyoctanoyl-CoA <-> H2O + (2E)-Octenoyl-CoA | cytosol | 4.2.1.74 | BCPNCO_13905 | -
(S)-Hydroxyhexanoyl-CoA hydro-lyase | (S)-Hydroxyhexanoyl-CoA <-> H2O + (2E)-Hexenoyl-CoA | cytosol | 4.2.1.74 | BCPNCO_13905 | -
3alpha,7alpha,24-trihydroxy-5beta-cholestanoyl-CoA:NAD+ oxidoreductase | NAD + 3alpha,7alpha,24-Trihydroxy-5beta-cholestanoyl-CoA <-> H+ + NADH + 3alpha,7alpha-Dihydroxy-5beta-24-oxocholestanoyl-CoA | cytosol | 1.1.1.35 | BCPNCO_13885 | -
acetyl-CoA C-acyltransferase, putative / 3-ketoacyl-CoA thiolase, putative | CoA + 3alpha,7alpha-Dihydroxy-5beta-24-oxocholestanoyl-CoA -> Propionyl-CoA + Chenodeoxyglycocholoyl-CoA | cytosol | 2.3.1.9, 2.3.1.16 | BCPNCO_14705 or BCPNCO_19510 | -
3alpha,7alpha,12alpha,24-tetrahydroxy-5beta-cholestanoyl-CoA:NAD+ oxidoreductase | NAD + 3alpha,7alpha,12alpha,24-Tetrahydroxy-5beta-cholestanoyl-CoA <-> H+ + NADH + 3alpha,7alpha,12alpha-Trihydroxy-5beta-24-oxocholestanoyl-CoA | cytosol | 1.1.1.35 | BCPNCO_13885 | -
3alpha,7alpha,12alpha,24-tetrahydroxy-5beta-cholestanoyl-CoA:NAD+ oxidoreductase | NAD + (24R,25R)-3alpha,7alpha,12alpha,24-Tetrahydroxy-5beta-cholestan-26- oyl-CoA <-> H+ + NADH + 3alpha,7alpha,12alpha-Trihydroxy-5beta-24-oxocholestanoyl-CoA | cytosol | 1.1.1.35 | BCPNCO_13885 | -
(3S)-3-Hydroxyacyl-CoA:NAD+ oxidoreductase | NAD + (Hydroxymethylphenyl)succinyl-CoA <-> H+ + NADH + Benzoylsuccinyl-CoA | cytosol | 1.1.1.35 | BCPNCO_13885 | -
cis-2-Methyl-5-isopropylhexa-2,5-dienoyl-CoA hydro-lyase | H2O + cis-2-Methyl-5-isopropylhexa-2,5-dienoyl-CoA <-> 3-Hydroxy-2,6-dimethyl-5-methylene-heptanoyl-CoA | cytosol | 4.2.1.17 | BCPNCO_13905 | -
trans-2-Methyl-5-isopropylhexa-2,5-dienoyl-CoA hydro-lyase | H2O + trans-2-Methyl-5-isopropylhexa-2,5-dienoyl-CoA <-> 3-Hydroxy-2,6-dimethyl-5-methylene-heptanoyl-CoA | cytosol | 4.2.1.17 | BCPNCO_13905 | -
(S)-3-hydroxyacyl-CoA:NAD+ oxidoreductase | H+ + NADH + 3-Oxoadipyl-CoA -> NAD + (3S)-3-Hydroxyadipyl-CoA | cytosol | 1.1.1.35 | BCPNCO_13885 | -
(3S)-3-hydroxyacyl-CoA hydro-lyase | H2O + 5-Carboxy-2-pentenoyl-CoA <-> H+ + (3S)-3-Hydroxyadipyl-CoA | cytosol | 4.2.1.17 | BCPNCO_13905 | -
(3S)-3-Hydroxyacyl-CoA hydro-lyase | (S)-3-Hydroxyacyl-CoA <-> H2O + trans-2-Enoyl-CoA | cytosol | 4.2.1.74 | BCPNCO_13905 | -
(3R)-3-Hydroxyacyl-CoA hydro-lyase | (R)-3-Hydroxyacyl-CoA <-> H2O + cis-2,3-Dehydroacyl-CoA | cytosol | 4.2.1.17 | BCPNCO_13905 | -
rxn07679 | 3-Hydroxy-OPC8-CoA <-> H2O + trans-2-Enoyl-OPC8-CoA | cytosol | 4.2.1.74 | BCPNCO_13905 | -
rxn07683 | 3-Hydroxy-OPC6-CoA <-> H2O + trans-2-Enoyl-OPC6-CoA | cytosol | 4.2.1.74 | BCPNCO_13905 | -
rxn07687 | 3-Hydroxy-OPC4-CoA <-> H2O + trans-2-Enoyl-OPC4-CoA | cytosol | 4.2.1.74 | BCPNCO_13905 | -
3-hydroxy-5-methylhex-4-enoyl-CoA hydro-lyase | H2O + (2E)-5-Methylhexa-2,4-dienoyl-CoA <-> 3-Hydroxy-5-methylhex-4-enoyl-CoA | cytosol | 4.2.1.17 | BCPNCO_13905 | -
3-hydroxy-5-methylhex-4-enoyl-CoA:NAD+ oxidoreductase | NAD + 3-Hydroxy-5-methylhex-4-enoyl-CoA <-> H+ + NADH + 5-Methyl-3-oxo-4-hexenoyl-CoA | cytosol | 1.1.1.35 | BCPNCO_13885 | -
3-hydroxyacyl-CoA dehydratase (3-hydroxyoctadecanoyl-CoA) | (S)-3-Hydroxyoctadecanoyl-CoA <-> H2O + (2E)-Octadecenoyl-CoA | cytosol | 4.2.1.17 | BCPNCO_13905 | -
3-hydroxyacyl-CoA dehydrogenase (3-oxooctadecanoyl-CoA) | NAD + (S)-3-Hydroxyoctadecanoyl-CoA -> H+ + NADH + 3-Oxostearoyl-CoA | cytosol | 1.1.1.35 | BCPNCO_13885 | -
3-ketoacyl-CoA thiolase | CoA + 3-Oxostearoyl-CoA -> H+ + Acetyl-CoA + Palmitoyl-CoA | cytosol | 2.3.1.9, 2.3.1.16 | BCPNCO_14705 or BCPNCO_19510 | -
Enoyl-CoA hydratase | H2O + H+ + Methacrylyl-CoA <-> 3-Hydroxyisobutyryl-CoA | cytosol | 4.2.1.17 | BCPNCO_13905 | -
3-Hydroxy-2-methylpropanoate:NAD+ oxidoreductase | NAD + (2R)-3-hydroxy-2-methylpropanoate <-> H+ + NADH + (2S)-2-methyl-3-oxopropanoate | cytosol | 1.1.1.35 | BCPNCO_13885 or BCPNCO_17085 | -

Genes: BCPNCO_14705, BCPNCO_19510, BCPNCO_13885, BCPNCO_13905, BCPNCO_17085